Cardiolipin Biosynthesis CL(10:0/14:1(9Z)/15:1(11Z)/27:1(9Z)) (SMP0003756, PW004554)

Organism: Saccharomyces cerevisiae
Category: Metabolite Pathway / Metabolic

Summary
The biosynthesis of cardiolipin (CL) begins in the endoplasmic reticulum. Glycerone phosphate interacts with an NADPH resulting in the release of NADP and glycerol 3-phosphate. Glycerol 3-phosphate reacts with glycerol-3-phosphate O-acyltransferase resulting in the release of 1-acyl-sn-glycerol 3-phosphate (lysophosphatidic acid or LysoPA). The resulting compound reacts with an acyl-CoA via lysophosphatidate acyltransferase, resulting in the release of a phosphatidic acid (PA or 1,2-diacyl-sn-glycerol 3-phosphate). Phosphatidic acid is transported to the mitochondrial outer membrane. Once in, it gets transported into the mitochondrial inner membrane. The phosphatidic acid reacts with cytidine triphosphate through a phosphatidate cytidyltransferase resulting in the release of a CDP-diacylglycerol (CDP-DG). The resulting compound reacts with a glycerol 3-phosphate through a CDP-diacylglycerol-glycerol-3-phosphate 3-phosphatidyltransferase resulting in the release of cytidine monophosphate and phosphatidylglycerophosphate (PGP). PGP reacts with phosphatidylglycerophosphatase GEP4 resulting in the release of phosphatidylglycerol (PG). PG reacts with a CDP-DG through a cardiolipin synthase resulting in the release of CL and cytidine monophosphate. Cardiolipin remodelling begins with the removal of an acyl chain to form 1-monolysocardiolipin (1-MLCL) via the lipase Cld1p. This is followed by the enzyme Taz1p transferring an acyl chain from a phospholipid (e.g. phosphatidylcholine) to reform cardiolipin.

Steps
1. Hydrogen Ion + Glycerone phosphate + NADPH => NADP + Glycerol 3-phosphate
2. (2E)-Hexadecenoyl-CoA + Glycerol 3-phosphate => Coenzyme A + 1-palmitoylglycerol 3-phosphate; catalysed by Glycerol-3-phosphate O-acyltransferase (GPT2, SCT1)
3. Palmityl-CoA + 1-palmitoylglycerol 3-phosphate => Coenzyme A + PA(10:0/14:1(9Z)); catalysed by oleoyl-CoA: lysophosphatidate acyltransferase (LOA1, ALE1, TGL4, SLC1, TGL5)
4. Transport: PA(10:0/14:1(9Z)) [Endoplasmic Reticulum] => PA(10:0/14:1(9Z)) [Mitochondrial Outer Membrane]; transporter: ERMES COMPLEX (MMM1, MDM12, MDM10, MDM34)
5. Transport: PA(10:0/14:1(9Z)) [Mitochondrial Outer Membrane] => PA(10:0/14:1(9Z)) [Inner Membrane]; transporter: Ups1/Mdm35p heterodimer (UPS1, MDM35)
6. Cytidine triphosphate + PA(10:0/14:1(9Z)) + Hydrogen Ion => CDP-DG(10:0/14:1(9Z)) + Pyrophosphate; catalysed by Phosphatidate cytidylyltransferase (CDS1, TAM41); EC 2.7.7.41
7. CDP-DG(10:0/14:1(9Z)) + Glycerol 3-phosphate => Cytidine monophosphate + PGP(16:0/16:0) + Hydrogen Ion; catalysed by CDP-diacylglycerol--glycerol-3-phosphate 3-phosphatidyltransferase (PGS1); EC 2.7.8.5
8. Water + PGP(16:0/16:0) => PG(16:0/16:0) + Phosphate; catalysed by Phosphatidylglycerophosphatase GEP4, mitochondrial (GEP4); EC 3.1.3.27
9. PG(16:0/16:0) + CDP-DG(15:1(11Z)/27:1(9Z)) => Cytidine monophosphate + CL(10:0/14:1(9Z)/15:1(11Z)/27:1(9Z)) + Hydrogen Ion; catalysed by Cardiolipin synthase (CMP-forming) (CRD1); EC 2.7.8.41
10. CL(10:0/14:1(9Z)/15:1(11Z)/27:1(9Z)) => CL(10:0/14:1(9Z)/15:1(11Z)/27:1(9Z)) (the change is not specified)
11. CL(10:0/14:1(9Z)/15:1(11Z)/27:1(9Z)) => 1-MLCL(0:0/16:0/16:0/16:0); catalysed by lipase Cldp1 (CENPK1137D_3078)
12. 1-MLCL(0:0/16:0/16:0/16:0) => 2-MLCL(16:0/16:0/16:0/0:0)
13. 2-MLCL(16:0/16:0/16:0/0:0) => 2-MLCL(16:0/16:0/16:0/0:0) (the change is not specified)
14. 2-MLCL(16:0/16:0/16:0/0:0) => CL(10:0/14:1(9Z)/15:1(11Z)/27:1(9Z)); catalysed by transacylase Taz1p (CENPK1137D_1833)

Proteins
Glycerol-3-phosphate O-acyltransferase 2 (GPT2, P36148); Glycerol-3-phosphate O-acyltransferase 1 (SCT1, P32784); acyl-CoA:lyso-phospholipid acyltransferase (ALE1, Q08548); Probable 1-acyl-sn-glycerol-3-phosphate acyltransferase (SLC1, P33333); Lipase 4 (TGL4, P36165); Lysophosphatidic acid:oleoyl-CoA acyltransferase 1 (LOA1, Q06508); Lipase 5 (TGL5, Q12043); CDP-diacylglycerol--glycerol-3-phosphate 3-phosphatidyltransferase (PGS1, P25578); Phosphatidate cytidylyltransferase, mitochondrial (TAM41, P53230); Phosphatidylglycerophosphatase GEP4, mitochondrial (GEP4, P38812); Protein UPS1, mitochondrial (UPS1, Q05776); Mitochondrial distribution and morphology protein 34 (MDM34, P53083); Phosphatidate cytidylyltransferase (CDS1, P38221); Mitochondrial distribution and morphology protein 35 (MDM35, O60200); Maintenance of mitochondrial morphology protein 1 (MMM1, P41800); Mitochondrial distribution and morphology protein 10 (MDM10, P18409); Mitochondrial distribution and morphology protein 12 (MDM12, Q92328); Cardiolipin synthase (CMP-forming) (CRD1, Q07560); lipase Cldp1 (CENPK1137D_3078, N1P9W4); transacylase Taz1p (CENPK1137D_1833, N1NWI7)

Metabolites
(2E)-Hexadecenoyl-CoA; 1-MLCL(0:0/16:0/16:0/16:0); 1-palmitoylglycerol 3-phosphate; 2-MLCL(16:0/16:0/16:0/0:0); CDP-DG(10:0/14:1(9Z)); CDP-DG(15:1(11Z)/27:1(9Z)); CL(10:0/14:1(9Z)/15:1(11Z)/27:1(9Z)); Coenzyme A; Cytidine monophosphate; Cytidine triphosphate; Glycerol 3-phosphate; Glycerone phosphate; Hydrogen Ion; NADP; NADPH; PA(10:0/14:1(9Z)); PG(16:0/16:0); PGP(16:0/16:0); Palmityl-CoA; Phosphate; Pyrophosphate; Water

References
PMID 8196651, PMID 7961476, PMID 15210723, PMID 7476212, PMID 8789261, PMID 9169874, PMID 11544256, PMID 8196765, PMID 24374639, PMID 7608137, PMID 1332308, PMID 8972579, PMID 8203164